AGORA2 Cutibacterium acnes 6609: Reactions with no subsystem
Organism: Cutibacterium acnes 6609
23 reactions and 54 genes.

1. ATP synthase (four protons for one ATP), EC 3.6.3.14
   ADP [cytosol] + 4 H+ [extracellular space] + phosphate [cytosol] -> ATP [cytosol] + H2O [cytosol] + 3 H+ [cytosol]
   Genes: TIB1ST10_RS06295 and unknown gene and TIB1ST10_RS06260 and (WP_002516827.1 or TIB1ST10_RS06255) and TIB1ST10_RS06265 and TIB1ST10_RS06275 and TIB1ST10_RS06270 and unknown genes

2. cytochrome-c oxidase (2 protons), EC 1.9.3.1
   2 Ferrocytochrome C + 2 H+ + 0.5 O2 -> 2 Ferricytochrome c + H2O  (cytosol)
   Genes: TIB1ST10_RS03585 or TIB1ST10_RS03590 or TIB1ST10_RS03650

3. cytochrome-c oxidase (H+/e- = 2), EC 1.9.3.1
   2 Ferrocytochrome C [cytosol] + 6 H+ [cytosol] + 0.5 O2 [cytosol] -> 2 Ferricytochrome c [cytosol] + H2O [cytosol] + 4 H+ [extracellular space]
   Genes: TIB1ST10_RS03585 and unknown gene and TIB1ST10_RS03650 and TIB1ST10_RS03590

4. cytochrome oxidase bd (ubiquinol-8: 2 protons), EC 1.10.3.14
   2 H+ [cytosol] + 0.5 O2 [cytosol] + Ubiquinol-8 [cytosol] -> H2O [cytosol] + 2 H+ [extracellular space] + Ubiquinone-8 [cytosol]
   Genes: 1031709.3.186_19.peg or 1031709.3.187.peg

5. Fe2 NAD oxidoreductase
   2 Fe2+ + H+ + NAD+ <-> 2 Fe3+ + NADH  (cytosol)
   Genes: TIB1ST10_RS10760

6. bio1
   0.0079397 10-Formyltetrahydrofolate + 0.0079397 2-Demethylmenaquinone 8 + 0.0079397 5-Methyltetrahydrofolate + 0.0079397 acyl carrier protein + 0.0018061 Peptidoglycan polymer (n subunits) + 0.0079397 Adenosylcobalamin + 0.0018061 Anteisoheptadecanoyllipoteichoic acid (n=24), linked, unsubstituted + 0.0018061 Anteisoheptadecanoyllipoteichoic acid (n=24), linked, N-acetyl-D-glucosamine + 0.0018061 Anteisoheptadecanoyllipoteichoic acid (n=24), linked, D-alanine substituted + 0.0018061 Anteisoheptadecanoyllipoteichoic acid (n=24), linked, glucose substituted + 0.26756 L-alanine + 0.0079397 S-Adenosyl-L-methionine + 0.1934 L-arginine + 0.14833 L-asparagine + 0.14833 L-aspartate + 41.2914 ATP + 0.0079397 calcium(2+) + 0.0079397 Chloride + 0.0085871 cardiolipin (tetraoctadecanoyl, n-C18:0) + 0.0085871 cardiolipin (14-methyl-hexadecanoyl, anteiso-C17) + 0.0085871 cardiolipin (15-methyl-hexadecanoyl, iso-C17) + 0.0079397 CoA + 0.0079397 Co2+ + 0.026124 CTP + 0.0079397 Cu2+ + 0.056954 L-cysteine + 0.010748 dATP + 0.016122 dCTP + 0.016122 dGTP + DNA replication + 0.010748 dTTP + 0.0079397 FAD + 0.0079397 Fe2+ + 0.0079397 Fe3+ + 0.261 L-glutamine + 0.261 L-glutamate + 0.40933 Glycine + 0.0018061 glycerol teichoic acid (n=45), linked, unsubstituted + 0.0018061 glycerol teichoic acid (n=45), linked, D-ala substituted + 0.0018061 glycerol teichoic acid (n=45), linked, glucose substituted + 0.0079397 Reduced glutathione + 0.042403 GTP + 41.257 H+ + 0.081948 L-histidine + 0.0018061 Isoheptadecanoyllipoteichoic acid (n=24), linked, unsubstituted + 0.0018061 Isoheptadecanoyllipoteichoic acid (n=24), linked, N-acetyl-D-glucosamine + 0.0018061 Isoheptadecanoyllipoteichoic acid (n=24), linked, D-alanine substituted + 0.0018061 Isoheptadecanoyllipoteichoic acid (n=24), linked, glucose substituted + 0.27043 L-isoleucine + 0.0079397 potassium + 0.34746 L-leucine + 0.3237 L-lysine + 0.1135 L-methionine + 0.0079397 magnesium + 0.0079397 Mn2+ + 0.0079397 Menaquinone 8 + 0.0079397 NAD+ + 0.0079397 NADP+ + 0.0085871 phosphatidylethanolamine (dioctadecanoyl, n-C18:0) + 0.0085871 Phosphatidylethanolamine (14-methyl-hexadecanoyl, anteiso-C17) + 0.0085871 Phosphatidylethanolamine (15-methyl-hexadecanoyl, iso-C17) + 0.0085871 Phosphatidylglycerol (dioctadecanoyl, n-C18:0) + 0.0085871 Phosphatidylglycerol (14-methyl-hexadecanoyl, anteiso-C17) + 0.0085871 Phosphatidylglycerol (15-methyl-hexadecanoyl, iso-C17) + 0.17619 L-phenylalanine + 0.0079397 Protoheme + 0.16103 L-proline + Protein biosynthesis + 0.0079397 Putrescine + 0.0079397 Pyridoxal 5-phosphate + 0.0079397 Ubiquinone-8 + 0.0079397 Riboflavin + RNA transcription + 0.21675 L-serine + 0.0079397 Siroheme + 0.0079397 sulfate + 0.0079397 Spermidine + 0.0018061 Stearoyllipoteichoic acid (n=24), linked, unsubstituted + 0.0018061 Stearoyllipoteichoic acid (n=24), linked, N-acetyl-D-glucosamine + 0.0018061 Stearoyllipoteichoic acid (n=24), linked, D-alanine substituted + 0.0018061 Stearoyllipoteichoic acid (n=24), linked, glucose substituted + 0.0018061 minor teichoic acid (acetylgalactosamine glucose phosphate, n=30) + 0.0079397 5,6,7,8-Tetrahydrofolate + 0.0079397 Thiamine diphosphate + 0.18684 L-threonine + 0.054496 L-tryptophan + 0.11104 L-tyrosine + 0.0018061 Undecaprenyl diphosphate + 0.001806 UDP-D-glucuronate + 0.028225 UTP + 0.30772 L-valine + 0.0079397 Zinc -> 0.0072242 Peptidoglycan polymer (n-1 subunits) + 41.257 ADP + 0.0079397 apoprotein + Produced biomass + 0.0079397 Cobinamide + 0.0079397 5,6-Dimethylbenzimidazole + 45.354 H2O + 41.2491 phosphate + 0.18489 Diphosphate  (cytosol)

7. flavin reductase (NAD), EC 1.5.1.36, 1.5.1.41
   H+ + NADH + Riboflavin -> NAD+ + Reduced riboflavin  (cytosol)
   Genes: TIB1ST10_RS08835

8. hydrogenase (ubiquinone-8: 2 protons), EC 1.12.99.6
   Hydrogen [cytosol] + 2 H+ [cytosol] + Ubiquinone-8 [cytosol] -> 2 H+ [extracellular space] + Ubiquinol-8 [cytosol]
   Genes: unknown genes and TIB1ST10_RS00895

9. NADH dehydrogenase (ubiquinone-8 ), EC 1.6.5.3
   H+ + NADH + Ubiquinone-8 -> NAD+ + Ubiquinol-8  (cytosol)
   Genes: WP_014598761.1 or WP_002516021.1 or TIB1ST10_RS00780 or WP_002516075.1 or WP_002515932.1 or WP_002516088.1

10. NADH dehydrogenase (ubiquinone-8 & 3.5 protons), EC 1.6.5.3
   4.5 H+ [cytosol] + NADH [cytosol] + Ubiquinone-8 [cytosol] -> 3.5 H+ [extracellular space] + NAD+ [cytosol] + Ubiquinol-8 [cytosol]
   Genes: TIB1ST10_RS09710 and TIB1ST10_RS09760 and TIB1ST10_RS09695 and TIB1ST10_RS09705 and TIB1ST10_RS09725 and TIB1ST10_RS09700 and TIB1ST10_RS09740 and TIB1ST10_RS09715 and (TIB1ST10_RS09595 or TIB1ST10_RS09750) and (TIB1ST10_RS09720 or TIB1ST10_RS09590) and TIB1ST10_RS09730 and TIB1ST10_RS09735 and (TIB1ST10_RS09600 or TIB1ST10_RS09755) and (TIB1ST10_RS09745 or TIB1ST10_RS01425)

11. Nitrate reductase (Ubiquinol-8), EC 1.7.99.4
   2 H+ [cytosol] + Nitrate [cytosol] + Ubiquinol-8 [cytosol] -> H2O [cytosol] + 2 H+ [extracellular space] + Nitrite [cytosol] + Ubiquinone-8 [cytosol]
   Genes: 1031709.3.539_3.peg or 1031709.3.540_4.peg or 1031709.3.541_2.peg or 1031709.3.542_1.peg

12. sn-glycerol 3-phosphate:quinone oxidoreductase
   Glycerol 3-phosphate + Chinone <-> Dihydroxyacetone phosphate + Hydroquinone  (cytosol)
   Genes: WP_002530895.1

13. Cytochrome oxidase, proton pump (Menaquinol), EC 1.10.3.12
   4 H+ [cytosol] + Menaquinol 8 [cytosol] + 0.5 O2 [cytosol] -> H2O [cytosol] + 4 H+ [extracellular space] + Menaquinone 8 [cytosol]
   Genes: 1031709.3.752_5.peg or 1031709.3.753_6.peg or 1031709.3.754_8.peg or 1031709.3.765_7.peg

14. NADH dehydrogenase (menaquinone-8 & 0 protons), EC 1.6.5.3
   H+ + Menaquinone 8 + NADH -> Menaquinol 8 + NAD+  (cytosol)
   Genes: TIB1ST10_RS00780 or WP_002516075.1 or WP_002515932.1 or WP_002516088.1 or WP_014598761.1 or WP_002516021.1

15. cytochrome oxidase bd (menaquinol-8: 2 protons), EC 1.10.3.12
   2 H+ [cytosol] + Menaquinol 8 [cytosol] + 0.5 O2 [cytosol] -> H2O [cytosol] + 2 H+ [extracellular space] + Menaquinone 8 [cytosol]
   Genes: 1031709.3.186_19.peg or 1031709.3.187.peg

16. Dimethyl sulfoxide reductase (Menaquinol 8), EC 1.8.5.3
   Dimethyl sulfoxide + Menaquinol 8 -> Dimethyl sulfide + H2O + Menaquinone 8  (cytosol)
   Genes: TIB1ST10_RS02625 and TIB1ST10_RS02635 and TIB1ST10_RS02630

17. Dimethyl sulfoxide reductase (Menaquinol)
   Dimethyl sulfoxide [extracellular space] + Menaquinol 8 [cytosol] -> Dimethyl sulfide [extracellular space] + H2O [extracellular space] + Menaquinone 8 [cytosol]
   Genes: 1031709.3.547_19.peg or 1031709.3.548_17.peg or 1031709.3.549_13.peg

18. Nitrate reductase (Menaquinol-8), EC 1.7.99.4
   2 H+ [cytosol] + Menaquinol 8 [cytosol] + Nitrate [cytosol] -> H2O [cytosol] + 2 H+ [extracellular space] + Menaquinone 8 [cytosol] + Nitrite [cytosol]
   Genes: 1031709.3.539_3.peg or 1031709.3.540_4.peg or 1031709.3.541_2.peg or 1031709.3.542_1.peg

19. Trimethylamine N-oxide reductase (menaquinol 8), EC 1.6.6.9
   H+ + Menaquinol 8 + Trimethylamine N-oxide -> H2O + Menaquinone 8 + trimethylamine  (cytosol)
   Genes: TIB1ST10_RS02635 and TIB1ST10_RS02630 and TIB1ST10_RS02625

20. Dimethyl sulfoxide reductase (Demethylmenaquinol 8), EC 1.8.5.3
   2-Demethylmenaquinol 8 + Dimethyl sulfoxide -> 2-Demethylmenaquinone 8 + Dimethyl sulfide + H2O  (cytosol)
   Genes: TIB1ST10_RS02630 and TIB1ST10_RS02635 and TIB1ST10_RS02625

21. NADH dehydrogenase (demethylmenaquinone-8 & 0 protons), EC 1.6.5.3
   2-Demethylmenaquinone 8 + H+ + NADH -> 2-Demethylmenaquinol 8 + NAD+  (cytosol)
   Genes: WP_002516021.1 or WP_014598761.1 or WP_002515932.1 or WP_002516088.1 or WP_002516075.1 or TIB1ST10_RS00780

22. Dimethyl sulfoxide reductase (2-demethylmenaquinone)
   2-Demethylmenaquinol 8 [cytosol] + Dimethyl sulfoxide [extracellular space] -> 2-Demethylmenaquinone 8 [cytosol] + Dimethyl sulfide [extracellular space] + H2O [extracellular space]
   Genes: 1031709.3.547_19.peg or 1031709.3.548_17.peg or 1031709.3.549_13.peg

23. Trimethylamine N-oxide reductase (demethylmenaquinol 8), EC 1.6.6.9
   2-Demethylmenaquinol 8 + H+ + Trimethylamine N-oxide -> 2-Demethylmenaquinone 8 + H2O + trimethylamine  (cytosol)
   Genes: TIB1ST10_RS02625 and TIB1ST10_RS02635 and TIB1ST10_RS02630